A KEGG organism pathway
Organism: Stenotrophomonas pavanii (Prokaryotes > Bacteria > other Gammaproteobacteria > Stenotrophomonas)
Projected from a reference pathway through KEGG orthologs, so not all of it need apply to this organism.
Only part of this genome's gene assignments is listed here.

## Reaction sequence 1
1) alpha-D-Glucose => alpha-D-Glucose 6-phosphate. ATP + alpha-D-Glucose <=> ADP + alpha-D-Glucose 6-phosphate (R01786, EC 2.7.1.2). Catalysed by glucokinase: STNY_R16500.
2) alpha-D-Glucose 6-phosphate <=> D-Fructose 6-phosphate (R13199, EC 5.3.1.9). Catalysed by glucose-6-phosphate isomerase: pgi (STNY_R16410).
3) D-Fructose 6-phosphate => D-Fructose 1,6-bisphosphate. ATP + D-Fructose 6-phosphate <=> ADP + D-Fructose 1,6-bisphosphate (R00756, EC 2.7.1.11). Catalysed by ATP-dependent phosphofructokinase / diphosphate-dependent phosphofructokinase: STNY_R35170.
4) D-Fructose 1,6-bisphosphate <=> Glycerone phosphate + D-Glyceraldehyde 3-phosphate (R01068, EC 4.1.2.13). Catalysed by fructose-bisphosphate aldolase, class I: STNY_R34260.
5) Glycerone phosphate <=> D-Glyceraldehyde 3-phosphate. D-Glyceraldehyde 3-phosphate <=> Glycerone phosphate (R01015, EC 5.3.1.1). Catalysed by triosephosphate isomerase (TIM): STNY_R30160.
6) D-Glyceraldehyde 3-phosphate <=> 3-Phospho-D-glyceroyl phosphate. D-Glyceraldehyde 3-phosphate + Orthophosphate + NAD+ <=> 3-Phospho-D-glyceroyl phosphate + NADH + H+ (R01061, EC 1.2.1.12). Catalysed by glyceraldehyde 3-phosphate dehydrogenase (phosphorylating): gap (STNY_R34320).
7) 3-Phospho-D-glyceroyl phosphate <=> 3-Phospho-D-glycerate. ATP + 3-Phospho-D-glycerate <=> ADP + 3-Phospho-D-glyceroyl phosphate (R01512, EC 2.7.2.3). Catalysed by phosphoglycerate kinase: STNY_R34290.
8) 3-Phospho-D-glycerate <=> 2-Phospho-D-glycerate. 2-Phospho-D-glycerate <=> 3-Phospho-D-glycerate (R01518, EC 5.4.2.11). Catalysed by 2,3-bisphosphoglycerate-dependent phosphoglycerate mutase: gpmA (STNY_R13150).
9) 2-Phospho-D-glycerate <=> Phosphoenolpyruvate. 2-Phospho-D-glycerate <=> Phosphoenolpyruvate + H2O (R00658, EC 4.2.1.11). Catalysed by enolase 1/2/3: eno (STNY_R15740).
10) Phosphoenolpyruvate => Pyruvate. ATP + Pyruvate <=> ADP + Phosphoenolpyruvate (R00200, EC 2.7.1.40). Catalysed by pyruvate kinase: pyk (STNY_R34270).

## Reaction sequence 2
1) Oxaloacetate + Propanoyl-CoA <=> 2-Methylcitrate. 2-Methylcitrate + CoA <=> Propanoyl-CoA + Oxaloacetate + H2O (R00931, EC 2.3.3.5). Catalysed by 2-methylcitrate synthase: prpC (STNY_R32000).
2) 2-Methylcitrate => 2-Methyl-trans-aconitate. 2-Methylcitrate <=> 2-Methyl-trans-aconitate + H2O (R11263, EC 4.2.1.117). Catalysed by 2-methylcitrate dehydratase (2-methyl-trans-aconitate forming): acnD (STNY_R31990).
3) 2-Methyl-trans-aconitate <=> (Z)-But-2-ene-1,2,3-tricarboxylate (R11264, EC 5.3.3.-). Catalysed by 2-methylaconitate isomerase: prpF (STNY_R31960).
* Alternative to steps 2-3: 2-Methylcitrate => (Z)-But-2-ene-1,2,3-tricarboxylate. 2-Methylcitrate <=> (Z)-But-2-ene-1,2,3-tricarboxylate + H2O (R04424, EC 4.2.1.79). Catalysed by 2-methylcitrate dehydratase: STNY_R31950.
4) (Z)-But-2-ene-1,2,3-tricarboxylate <=> (2S,3R)-3-Hydroxybutane-1,2,3-tricarboxylate. (2S,3R)-3-Hydroxybutane-1,2,3-tricarboxylate <=> (Z)-But-2-ene-1,2,3-tricarboxylate + H2O (R04425, EC 4.2.1.99). Catalysed by aconitate hydratase 2 / 2-methylisocitrate dehydratase: acnB (STNY_R19380); aconitate hydratase A / 2-methylisocitrate dehydratase: acnA (STNY_R19350).
5) (2S,3R)-3-Hydroxybutane-1,2,3-tricarboxylate <=> Succinate. (2S,3R)-3-Hydroxybutane-1,2,3-tricarboxylate <=> Pyruvate + Succinate (R00409, EC 4.1.3.30). Catalysed by isocitrate/methylisocitrate lyase: aceA (STNY_R02330); methylisocitrate lyase: prpB (STNY_R32010).
6) Succinate <=> Fumarate. Quinone + Succinate <=> Hydroquinone + Fumarate (R02164, EC 1.3.5.1). Catalysed by succinate dehydrogenase flavoprotein subunit: STNY_R16560; succinate dehydrogenase iron-sulfur subunit: STNY_R16570; succinate dehydrogenase cytochrome b subunit: sdhC (STNY_R16540); succinate dehydrogenase membrane anchor subunit: sdhD (STNY_R16550).
7) Fumarate <=> (S)-Malate. (S)-Malate <=> Fumarate + H2O (R01082, EC 4.2.1.2). Catalysed by fumarate hydratase, class I: STNY_R28440; fumarate hydratase, class II: STNY_R28130.
8) (S)-Malate => Oxaloacetate. (S)-Malate + NAD+ <=> Oxaloacetate + NADH + H+ (R00342, EC 1.1.1.37). Catalysed by malate dehydrogenase: STNY_R08540. Alternatively: (S)-Malate + Quinone <=> Oxaloacetate + Hydroquinone (R00361, EC 1.1.5.4). Catalysed by malate dehydrogenase (quinone): mqo (STNY_R12020).

## Reaction sequence 3
1) 2-Oxoglutarate + Enzyme N6-(lipoyl)lysine => [Dihydrolipoyllysine-residue succinyltransferase] S-succinyldihydrolipoyllysine. 2-Oxoglutarate + Thiamin diphosphate <=> 3-Carboxy-1-hydroxypropyl-ThPP + CO2 (R00621, EC 1.2.4.2). Catalysed by 2-oxoglutarate dehydrogenase E1 component: STNY_R28190. Then: 3-Carboxy-1-hydroxypropyl-ThPP + Enzyme N6-(lipoyl)lysine <=> [Dihydrolipoyllysine-residue succinyltransferase] S-succinyldihydrolipoyllysine + Thiamin diphosphate (R03316, EC 1.2.4.2). Catalysed by 2-oxoglutarate dehydrogenase E1 component: STNY_R28190. Alternatively: 2-Oxoglutarate + Enzyme N6-(lipoyl)lysine <=> [Dihydrolipoyllysine-residue succinyltransferase] S-succinyldihydrolipoyllysine + CO2 (R01700, EC 1.2.4.2). Catalysed by 2-oxoglutarate dehydrogenase E1 component: STNY_R28190.
2) [Dihydrolipoyllysine-residue succinyltransferase] S-succinyldihydrolipoyllysine => Succinyl-CoA + Enzyme N6-(dihydrolipoyl)lysine. Succinyl-CoA + Enzyme N6-(dihydrolipoyl)lysine <=> CoA + [Dihydrolipoyllysine-residue succinyltransferase] S-succinyldihydrolipoyllysine (R02570, EC 2.3.1.61). Catalysed by 2-oxoglutarate dehydrogenase E2 component (dihydrolipoamide succinyltransferase): sucB (STNY_R28200).
3) Enzyme N6-(dihydrolipoyl)lysine => Enzyme N6-(lipoyl)lysine. Enzyme N6-(dihydrolipoyl)lysine + NAD+ <=> Enzyme N6-(lipoyl)lysine + NADH + H+ (R07618, EC 1.8.1.4). Catalysed by dihydrolipoyl dehydrogenase: lpdA (STNY_R28210), lpdA (STNY_R37350).
4) Succinyl-CoA <=> Succinate. ATP + Succinate + CoA <=> ADP + Orthophosphate + Succinyl-CoA (R00405, EC 6.2.1.5). Catalysed by succinyl-CoA synthetase alpha subunit: sucD (STNY_R33820); succinyl-CoA synthetase beta subunit: sucC (STNY_R33830). Alternatively: Succinyl-CoA + Acetate <=> Acetyl-CoA + Succinate (R10343, EC 2.8.3.18). Catalysed by succinyl-CoA:acetate CoA-transferase: STNY_R04210.
5) Succinate <=> Fumarate. Reaction R02164 (STNY_R16560, STNY_R16570, sdhC, sdhD), as in step 6 of reaction sequence 2.
6) Fumarate <=> (S)-Malate. Reaction R01082 (STNY_R28440, STNY_R28130), as in step 7 of reaction sequence 2.
7) (S)-Malate => Oxaloacetate. Reaction R00342 (STNY_R08540), as in step 8 of reaction sequence 2. Alternatively: Reaction R00361 (mqo), as in step 8 of reaction sequence 2.

## Reaction sequence 4
1) beta-D-Glucose 6-phosphate => D-Glucono-1,5-lactone 6-phosphate. beta-D-Glucose 6-phosphate + NADP+ <=> D-Glucono-1,5-lactone 6-phosphate + NADPH + H+ (R02736, EC 1.1.1.363, 1.1.1.49). Catalysed by glucose-6-phosphate 1-dehydrogenase: zwf (STNY_R16510). Alternatively: beta-D-Glucose 6-phosphate + NAD+ <=> D-Glucono-1,5-lactone 6-phosphate + NADH + H+ (R10907, EC 1.1.1.363). Catalysed by glucose-6-phosphate 1-dehydrogenase: zwf.
2) D-Glucono-1,5-lactone 6-phosphate => 6-Phospho-D-gluconate. D-Glucono-1,5-lactone 6-phosphate + H2O <=> 6-Phospho-D-gluconate (R02035, EC 3.1.1.31). Catalysed by 6-phosphogluconolactonase: pgl (STNY_R16490).
3) 6-Phospho-D-gluconate => D-Ribulose 5-phosphate. 6-Phospho-D-gluconate + NADP+ <=> D-Ribulose 5-phosphate + CO2 + NADPH + H+ (R01528, EC 1.1.1.44). Catalysed by 6-phosphogluconate dehydrogenase: gnd (STNY_R36530). Alternatively: 6-Phospho-D-gluconate + NAD+ <=> D-Ribulose 5-phosphate + CO2 + NADH + H+ (R10221, EC 1.1.1.343). Catalysed by 6-phosphogluconate dehydrogenase: gnd.

## Reaction sequence 5
1) Acetyl-CoA + Oxaloacetate <=> Citrate. Citrate + CoA <=> Acetyl-CoA + H2O + Oxaloacetate (R00351, EC 2.3.3.1, 2.3.3.5). Catalysed by citrate synthase: STNY_R34660; 2-methylcitrate synthase: prpC.
2) Citrate => cis-Aconitate. Citrate <=> cis-Aconitate + H2O (R01325, EC 4.2.1.3). Catalysed by aconitate hydratase: acnA; aconitate hydratase 2 / 2-methylisocitrate dehydratase: acnB.
3) cis-Aconitate => Isocitrate. Isocitrate <=> cis-Aconitate + H2O (R01900, EC 4.2.1.3). Catalysed by aconitate hydratase: acnA; aconitate hydratase 2 / 2-methylisocitrate dehydratase: acnB.
4) Isocitrate => Glyoxylate. Isocitrate <=> Succinate + Glyoxylate (R00479, EC 4.1.3.1). Catalysed by isocitrate/methylisocitrate lyase: aceA.
5) Acetyl-CoA + Glyoxylate <=> (S)-Malate. (S)-Malate + CoA <=> Acetyl-CoA + H2O + Glyoxylate (R00472, EC 2.3.3.9). Catalysed by malate synthase: STNY_R02320.
6) (S)-Malate <=> Oxaloacetate. Reaction R00342 (STNY_R08540), as in step 8 of reaction sequence 2.

## Reaction sequence 6
1) Glycine + Lipoylprotein <=> [Protein]-S8-aminomethyldihydrolipoyllysine + CO2 (R03425, EC 1.4.4.2). Catalysed by glycine cleavage system P protein (glycine dehydrogenase): gcvP (STNY_R31720).
2) [Protein]-S8-aminomethyldihydrolipoyllysine + Tetrahydrofolate <=> Dihydrolipoylprotein + 5,10-Methylenetetrahydrofolate + Ammonia (R04125, EC 2.1.2.10). Catalysed by glycine cleavage system T protein (aminomethyltransferase): gcvT (STNY_R32440).
3) Dihydrolipoylprotein => Lipoylprotein. Dihydrolipoylprotein + NAD+ <=> Lipoylprotein + NADH + H+ (R03815, EC 1.8.1.4). Catalysed by dihydrolipoyl dehydrogenase: lpdA.
4) From the substrate of step 2: Glycine + Tetrahydrofolate => Ammonia + 5,10-Methylenetetrahydrofolate. Glycine + Tetrahydrofolate + NAD+ <=> 5,10-Methylenetetrahydrofolate + Ammonia + CO2 + NADH + H+ (R01221, EC 1.4.1.27). Catalysed by glycine cleavage system P protein (glycine dehydrogenase): gcvP; dihydrolipoyl dehydrogenase: lpdA; glycine cleavage system T protein (aminomethyltransferase): gcvT; glycine cleavage system H protein: gcvH (STNY_R32430).

## Reaction sequence 7 (genes listed for only part of it)
1) D-Fructose 6-phosphate + D-Glyceraldehyde 3-phosphate <=> D-Erythrose 4-phosphate + D-Xylulose 5-phosphate (R01067, EC 2.2.1.1). Catalysed by transketolase: tkt (STNY_R34440).
2) D-Erythrose 4-phosphate + D-Fructose 6-phosphate <=> Sedoheptulose 7-phosphate + D-Glyceraldehyde 3-phosphate. Reaction R08575.
3) Sedoheptulose 7-phosphate + D-Glyceraldehyde 3-phosphate <=> D-Ribose 5-phosphate + D-Xylulose 5-phosphate (R01641, EC 2.2.1.1). Catalysed by transketolase: tkt.
4) D-Xylulose 5-phosphate <=> D-Ribulose 5-phosphate. Reaction R01529.
5) D-Ribulose 5-phosphate <=> D-Ribose 5-phosphate. D-Ribose 5-phosphate <=> D-Ribulose 5-phosphate (R01056, EC 5.3.1.6). Catalysed by ribose 5-phosphate isomerase A: rpiA (STNY_R34970).

## Reaction sequence 8 (genes listed for only part of it)
1) CO2 + D-Ribulose 1,5-bisphosphate => 3-Phospho-D-glycerate. Reaction R00024.
2) 3-Phospho-D-glycerate <=> 3-Phospho-D-glyceroyl phosphate. Reaction R01512 (STNY_R34290), as in step 7 of reaction sequence 1.
3) 3-Phospho-D-glyceroyl phosphate <=> D-Glyceraldehyde 3-phosphate. Reaction R01061 (gap), as in step 6 of reaction sequence 1.
4) D-Glyceraldehyde 3-phosphate <=> Glycerone phosphate. Reaction R01015 (STNY_R30160), as in step 5 of reaction sequence 1.
5) D-Glyceraldehyde 3-phosphate + Glycerone phosphate <=> D-Fructose 1,6-bisphosphate. Reaction R01068 (STNY_R34260), as in step 4 of reaction sequence 1.
6) D-Fructose 1,6-bisphosphate => D-Fructose 6-phosphate. D-Fructose 1,6-bisphosphate + H2O <=> D-Fructose 6-phosphate + Orthophosphate (R00762, EC 3.1.3.11). Catalysed by fructose-1,6-bisphosphatase I: STNY_R00210.
7) D-Fructose 6-phosphate + D-Glyceraldehyde 3-phosphate <=> D-Erythrose 4-phosphate + D-Xylulose 5-phosphate. Reaction R01067 (tkt), as in step 1 of reaction sequence 7.
8) D-Erythrose 4-phosphate + Glycerone phosphate => Sedoheptulose 1,7-bisphosphate. Sedoheptulose 1,7-bisphosphate <=> Glycerone phosphate + D-Erythrose 4-phosphate (R01829, EC 4.1.2.13). Catalysed by fructose-bisphosphate aldolase, class I: STNY_R34260.
9) From the product of step 7: D-Erythrose 4-phosphate + D-Fructose 6-phosphate <=> Sedoheptulose 7-phosphate + D-Glyceraldehyde 3-phosphate. Reaction R08575.
10) From the product of step 8: Sedoheptulose 1,7-bisphosphate => Sedoheptulose 7-phosphate. Reaction R01845.
11) Sedoheptulose 7-phosphate + D-Glyceraldehyde 3-phosphate <=> D-Ribose 5-phosphate + D-Xylulose 5-phosphate. Reaction R01641 (tkt), as in step 3 of reaction sequence 7.
12) D-Ribose 5-phosphate <=> D-Ribulose 5-phosphate. Reaction R01056 (rpiA), as in step 5 of reaction sequence 7.
13) From the product of step 11: D-Xylulose 5-phosphate <=> D-Ribulose 5-phosphate. Reaction R01529.
14) D-Ribulose 5-phosphate => D-Ribulose 1,5-bisphosphate. Reaction R01523.

## Reaction sequence 9 (genes listed for only part of it)
1) 3-Phospho-D-glycerate => 3-Phosphonooxypyruvate. 3-Phospho-D-glycerate + NAD+ <=> 3-Phosphonooxypyruvate + NADH + H+ (R01513, EC 1.1.1.95). Catalysed by D-3-phosphoglycerate dehydrogenase / 2-oxoglutarate reductase: serA (STNY_R18940).
2) 3-Phosphonooxypyruvate => O-Phospho-L-serine. O-Phospho-L-serine + 2-Oxoglutarate <=> 3-Phosphonooxypyruvate + L-Glutamate (R04173, EC 2.6.1.52). Catalysed by phosphoserine aminotransferase: serC (STNY_R27290).
3) O-Phospho-L-serine => L-Serine. Reaction R00582.

## Reaction sequence 10 (genes listed for only part of it)
1) Phosphoenolpyruvate => Oxaloacetate. Orthophosphate + Oxaloacetate <=> H2O + Phosphoenolpyruvate + CO2 (R00345, EC 4.1.1.31). Catalysed by phosphoenolpyruvate carboxylase: ppc (STNY_R06980).
2) Oxaloacetate <=> (S)-Malate. Reaction R00343.
3) (S)-Malate <=> Pyruvate + CO2. (S)-Malate + NADP+ <=> Pyruvate + CO2 + NADPH + H+ (R00216, EC 1.1.1.40). Catalysed by malate dehydrogenase (oxaloacetate-decarboxylating)(NADP+): STNY_R35670.
4) Pyruvate => Phosphoenolpyruvate. Reaction R00206.

## Further reactions
* Acetyl-CoA => Malonyl-CoA. ATP + Acetyl-CoA + HCO3- <=> ADP + Orthophosphate + Malonyl-CoA (R00742, EC 6.4.1.2). Catalysed by acetyl-CoA carboxylase, biotin carboxylase subunit: accC (STNY_R38430); acetyl-CoA carboxylase carboxyl transferase subunit alpha: STNY_R13690; acetyl-CoA carboxylase carboxyl transferase subunit beta: STNY_R30220; acetyl-CoA carboxylase biotin carboxyl carrier protein: STNY_R38420.
* 3-Hydroxypropionyl-CoA => Propenoyl-CoA. 3-Hydroxypropionyl-CoA <=> Propenoyl-CoA + H2O (R03045, EC 4.2.1.17). Catalysed by 3-hydroxyacyl-CoA dehydrogenase / enoyl-CoA hydratase / 3-hydroxybutyryl-CoA epimerase: STNY_R31550.
* Crotonoyl-CoA <=> (S)-3-Hydroxybutanoyl-CoA. (S)-3-Hydroxybutanoyl-CoA <=> Crotonoyl-CoA + H2O (R03026, EC 4.2.1.17). Catalysed by 3-hydroxyacyl-CoA dehydrogenase / enoyl-CoA hydratase / 3-hydroxybutyryl-CoA epimerase: STNY_R31550.
* (S)-3-Hydroxybutanoyl-CoA <=> Acetoacetyl-CoA. (S)-3-Hydroxybutanoyl-CoA + NAD+ <=> Acetoacetyl-CoA + NADH + H+ (R01975, EC 1.1.1.35). Catalysed by 3-hydroxyacyl-CoA dehydrogenase / enoyl-CoA hydratase / 3-hydroxybutyryl-CoA epimerase: STNY_R31550.
* Acetoacetyl-CoA <=> Acetyl-CoA. 2 Acetyl-CoA <=> CoA + Acetoacetyl-CoA (R00238, EC 2.3.1.9). Catalysed by acetyl-CoA C-acetyltransferase: STNY_R01390, STNY_R31280.
* Pyruvate => Phosphoenolpyruvate. ATP + Pyruvate + H2O <=> AMP + Phosphoenolpyruvate + Orthophosphate (R00199, EC 2.7.9.2). Catalysed by pyruvate, water dikinase: ppsA (STNY_R26680).
* Acetoacetyl-CoA <=> (R)-3-Hydroxybutanoyl-CoA. (R)-3-Hydroxybutanoyl-CoA + NADP+ <=> Acetoacetyl-CoA + NADPH + H+ (R01977, EC 1.1.1.36). Catalysed by acetoacetyl-CoA reductase: STNY_R29380, phbB (STNY_R35780).
* Hydrogen peroxide => Oxygen. 2 Hydrogen peroxide <=> Oxygen + 2 H2O (R00009, EC 1.11.1.6). Catalysed by catalase: STNY_R03070, STNY_R12820, STNY_R31760.
* Glycine => L-Serine. 5,10-Methylenetetrahydrofolate + Glycine + H2O <=> Tetrahydrofolate + L-Serine (R00945, EC 2.1.2.1). Catalysed by glycine hydroxymethyltransferase: STNY_R06400.
* D-Glycerate => 3-Phospho-D-glycerate. ATP + D-Glycerate <=> ADP + 3-Phospho-D-glycerate (R01514, EC 2.7.1.31). Catalysed by D-glycerate 3-kinase: STNY_R32060.
* Acetate => Acetyl-CoA. ATP + Acetate + CoA <=> AMP + Diphosphate + Acetyl-CoA (R00235, EC 6.2.1.1). Catalysed by acetyl-CoA synthetase: acs (STNY_R41600).
* 10-Formyltetrahydrofolate => 5,10-Methenyltetrahydrofolate. 5,10-Methenyltetrahydrofolate + H2O <=> 10-Formyltetrahydrofolate + H+ (R01655, EC 3.5.4.9). Catalysed by methylenetetrahydrofolate dehydrogenase (NADP+) / methenyltetrahydrofolate cyclohydrolase: folD (STNY_R17900).
* 5,10-Methenyltetrahydrofolate => 5,10-Methylenetetrahydrofolate. 5,10-Methylenetetrahydrofolate + NADP+ <=> 5,10-Methenyltetrahydrofolate + NADPH (R01220, EC 1.5.1.5). Catalysed by methylenetetrahydrofolate dehydrogenase (NADP+) / methenyltetrahydrofolate cyclohydrolase: folD.
* 3-Oxopropanoate => Acetyl-CoA. 3-Oxopropanoate + CoA + NAD+ <=> Acetyl-CoA + CO2 + NADH + H+ (R00705, EC 1.2.1.18, 1.2.1.27). Catalysed by malonate-semialdehyde dehydrogenase (acetylating) / methylmalonate-semialdehyde dehydrogenase: STNY_R02630.
* 3-Oxopropanoate => Acetyl-CoA. 3-Oxopropanoate + CoA + NADP+ <=> Acetyl-CoA + CO2 + NADPH + H+ (R00706, EC 1.2.1.18). Catalysed by malonate-semialdehyde dehydrogenase (acetylating) / methylmalonate-semialdehyde dehydrogenase: STNY_R02630.
* 2-Dehydro-3-deoxy-6-phospho-D-gluconate <=> D-Glyceraldehyde 3-phosphate + Pyruvate (R05605, EC 4.1.2.14). Catalysed by 2-dehydro-3-deoxyphosphogluconate aldolase / (4S)-4-hydroxy-2-oxoglutarate aldolase: eda (STNY_R00300), eda (STNY_R16470).
* Citrate <=> Isocitrate (R01324, EC 4.2.1.3). Catalysed by aconitate hydratase: acnA; aconitate hydratase 2 / 2-methylisocitrate dehydratase: acnB.
* O-Acetyl-L-serine + Hydrogen sulfide => L-Cysteine. O-Acetyl-L-serine + Hydrogen sulfide <=> L-Cysteine + Acetate (R00897, EC 2.5.1.47). Catalysed by cysteine synthase: STNY_R37100.
* Pyruvate => Acetyl-CoA. Pyruvate + CoA + NAD+ <=> Acetyl-CoA + CO2 + NADH + H+ (R00209, EC 1.2.1.104). Catalysed by pyruvate dehydrogenase E1 component: aceE (STNY_R04340), aceE (STNY_R16050); dihydrolipoyl dehydrogenase: lpdA; pyruvate dehydrogenase E2 component (dihydrolipoyllysine-residue acetyltransferase): aceF (STNY_R37360).
* Crotonoyl-CoA => Butanoyl-CoA. Butanoyl-CoA + NAD+ <=> Crotonoyl-CoA + NADH + H+ (R01171, EC 1.3.1.44). Catalysed by enoyl-[acyl-carrier protein] reductase / trans-2-enoyl-CoA reductase (NAD+): STNY_R17310.
* 2-Oxoglutarate => Succinyl-CoA. 2-Oxoglutarate + CoA + NAD+ <=> Succinyl-CoA + CO2 + NADH + H+ (R08549, EC 1.2.1.105). Catalysed by 2-oxoglutarate dehydrogenase E1 component: STNY_R28190; dihydrolipoyl dehydrogenase: lpdA; 2-oxoglutarate dehydrogenase E2 component (dihydrolipoamide succinyltransferase): sucB.
* alpha-D-Glucose 6-phosphate <=> beta-D-Fructose 6-phosphate (R02740, EC 5.3.1.9). Catalysed by glucose-6-phosphate isomerase: pgi.
* Formate => CO2. Formate + NAD+ <=> H+ + CO2 + NADH (R00519, EC 1.17.1.9). Catalysed by formate dehydrogenase major subunit: fdnG (STNY_R34740); formate dehydrogenase iron-sulfur subunit: fdxH (STNY_R34750); formate dehydrogenase subunit gamma: STNY_R34760.
* Formaldehyde => Formate. S-Formylglutathione + H2O <=> Formate + Glutathione (R00527, EC 3.1.2.12). Catalysed by S-formylglutathione hydrolase: fghA (STNY_R35960).
* Formaldehyde => Formate. S-(Hydroxymethyl)glutathione + NAD+ <=> S-Formylglutathione + NADH + H+ (R06983, EC 1.1.1.284). Catalysed by S-(hydroxymethyl)glutathione dehydrogenase / alcohol dehydrogenase: STNY_R35980.

Name of this pathway: Carbon metabolism - Stenotrophomonas pavanii
KEGG pathway spaq01200
Class: Pathway map

Carbon metabolism is the most basic aspect of life. This map presents an overall view of central carbon metabolism, where the number of carbons is shown for each compound denoted by a circle, excluding a cofactor (CoA, CoM, THF, or THMPT) that is replaced by an asterisk. The map contains carbon utilization pathways of glycolysis (map00010), pentose phosphate pathway (map00030), and citrate cycle (map00020), and six known carbon fixation pathways (map00710 and map00720) as well as some pathways of methane metabolism (map00680). The six carbon fixation pathways are: (1) reductive pentose phosphate cycle (Calvin cycle) in plants and cyanobacteria that perform oxygenic photosynthesis, (2) reductive citrate cycle in photosynthetic green sulfur bacteria and some chemolithoautotrophs, (3) 3-hydroxypropionate bi-cycle in photosynthetic green nonsulfur bacteria, two variants of 4-hydroxybutyrate pathways in Crenarchaeota called (4) hydroxypropionate-hydroxybutyrate cycle and (5) dicarboxylate-hydroxybutyrate cycle, and (6) reductive acetyl-CoA pathway in methanogenic bacteria.

## Modules complete in this genome
* Citrate cycle, first carbon oxidation, oxaloacetate => 2-oxoglutarate (M00010)
* Citrate cycle, second carbon oxidation, 2-oxoglutarate => oxaloacetate (M00011)
* Glyoxylate cycle (M00012)
* Glycolysis, core module involving three-carbon compounds (M00002)
* Pentose phosphate pathway, oxidative phase, glucose-6P => ribulose-5P (M00006)
* Glycolysis (Embden-Meyerhof pathway), glucose => pyruvate (M00001)
* Pentose phosphate pathway, non-oxidative phase, fructose-6P => ribose-5P (M00007)
* Entner-Doudoroff pathway, glucose-6P => glyceraldehyde-3P + pyruvate (M00008)
* Glycine cleavage system (M00621)
* CAM (Crassulacean acid metabolism), dark (M00168)
* Pyruvate oxidation, pyruvate => acetyl-CoA (M00307)
* Methylcitrate cycle (M00982)
